One subsystem of 283166.5 (emmamglass/PATHGENN), a genome-scale metabolic model of Bartonella henselae str. Houston-1: 4 reactions and 3 genes.
The model file names no subsystems; reactions are grouped by the subsystem or pathway that their identifiers have in BiGG, VMH, KEGG or MetaCyc, so a group may be only a fragment of its pathway.
The model names genes by KEGG entries, such as bhe:BH03830. These are probably homologs, not this organism's own genes.

reaction | equation | compartment | EC | gene rule | PMID
Imidazole acetaldehyde:NAD+ oxidoreductase | Imidazole acetaldehyde + H2O + NAD <-> 4-Imidazoleacetate + NADH + 2 H+ | cytosol | 1.2.1.3 | bhe:BH03830 | -
Phosphoribosyl-Atp Pyrophosphatase | Phosphoribosyl-ATP + H2O -> Phosphoribosyl-AMP + PPi + 2 H+ | cytosol | 3.6.1.31 | vff:VITFI_CDS0187 | -
1-(5-phospho-D-ribosyl)-AMP 1,6-hydrolase | H2O + Phosphoribosyl-AMP <-> phosphoribosylformiminoaicar-phosphate | cytosol | 3.5.4.19 | vff:VITFI_CDS0187 | -
L-Histidine Ammonia-Lyase (Urocanate-Forming) | L-Histidine -> Urocanate + NH3 | cytosol | 4.3.1.3 | bhe:BH06500 | -

Genes: bhe:BH03830, vff:VITFI_CDS0187, bhe:BH06500

Subsystem: Histidine metabolism